task4_part1 (Omid-SH/COBRA-toolbox): Cysteine Metabolism
Organism: an organism or community that the file does not name
12 reactions.
The model file names no subsystems; reactions are grouped by the subsystem or pathway that their identifiers have in BiGG, VMH, KEGG or MetaCyc, so a group may be only a fragment of its pathway.

1. Alanyl aminopeptidase (cys-gly), EC 3.4.11.1, 3.4.11.2, 3.4.11.23
   Cys Gly C5H10N2O3S + H2O => cys-L + Glycine  (cytosol)

2. Cysteine Desulfhydrase, EC 4.4.1.1, 4.4.1.28, 4.4.1.8
   cys-L + H2O => Hydrogen sulfide + Ammonium + Pyruvate  (cytosol) Closed in the default model.

3. Cysteine synthase, EC 2.5.1.47, 2.5.1.65
   O-Acetyl-L-serine + Hydrogen sulfide => Acetate + cys-L + H+  (cytosol)

4. D-cysteine desulfhydrase, EC 4.4.1.15
   cys-D + H2O => Hydrogen sulfide + Ammonium + Pyruvate  (cytosol)

5. L-cysteine sulfinic acid desulfurase, EC 4.1.1.12, 4.4.1.1
   3-Sulfino-L-alanine + 2 H+ => Sulfur dioxide + ala-L  (cytosol)

6. 3-mercaptopyruvate sulfurtransferase, EC 2.8.1.2
   Mercaptopyruvate + Hydrogen cyanide => H+ + Pyruvate + Thiocyanate  (cytosol)

7. Sulfate adenyltransferase, EC 2.7.7.4
   ATP C10H12N5O13P3 + GTP C10H12N5O14P3 + H2O + Sulfate => Adenosine 5'-phosphosulfate + GDP C10H12N5O11P2 + Phosphate + Diphosphate  (cytosol)

8. Adenylyl-sulfate kinase, EC 2.7.1.25
   Adenosine 5'-phosphosulfate + ATP C10H12N5O13P3 => 3'-Phosphoadenylyl sulfate + ADP C10H12N5O10P2 + H+  (cytosol)

9. Phosphoadenylyl-sulfate reductase (thioredoxin), EC 1.8.4.8
   3'-Phosphoadenylyl sulfate + Reduced thioredoxin => 2 H+ + Adenosine 3',5'-bisphosphate + Sulfite + Oxidized thioredoxin  (cytosol)

10. 3',5'-bisphosphate nucleotidase, EC 3.1.3.7, 3.1.3.97
   H2O + Adenosine 3',5'-bisphosphate => AMP C10H12N5O7P + Phosphate  (cytosol)

11. Phosphoadenylyl-sulfate reductase (glutaredoxin), EC 1.8.4.8
   Glutaredoxin (reduced) + 3'-Phosphoadenylyl sulfate => Glutaredoxin (oxidized) + 2 H+ + Adenosine 3',5'-bisphosphate + Sulfite  (cytosol)

12. Serine O-acetyltransferase, EC 2.3.1.30
   Acetyl-CoA + ser-L <=> O-Acetyl-L-serine + CoA  (cytosol)